Biosynthesis of amino acids - Xanthomonas rydalmerensis
KEGG pathway xry01230
Organism: Xanthomonas rydalmerensis (Prokaryotes > Bacteria > other Gammaproteobacteria > Xanthomonas)
Projected from a reference pathway through KEGG orthologs, so not all of it need apply to this organism.
Only part of this genome's gene assignments is listed here.
Class: Pathway map

[Valine/isoleucine biosynthesis, pyruvate => valine / 2-oxobutanoate => isoleucine (module M00019, complete in this genome)]
1. Pyruvate => (S)-2-Acetolactate. (S)-2-Acetolactate + CO2 <=> 2 Pyruvate (R00226, EC 2.2.1.6). Catalysed by acetolactate synthase I/II/III large subunit: ilvG (QN244_04680).
2. (S)-2-Acetolactate <=> 3-Hydroxy-3-methyl-2-oxobutanoic acid (R05071, EC 1.1.1.86). Catalysed by ketol-acid reductoisomerase: ilvC (QN244_04685).
3. 3-Hydroxy-3-methyl-2-oxobutanoic acid => (R)-2,3-Dihydroxy-3-methylbutanoate. (R)-2,3-Dihydroxy-3-methylbutanoate + NADP+ <=> 3-Hydroxy-3-methyl-2-oxobutanoic acid + NADPH + H+ (R04440, EC 1.1.1.86). Catalysed by ketol-acid reductoisomerase: ilvC.
Alternative to steps 2-3: (S)-2-Acetolactate => (R)-2,3-Dihydroxy-3-methylbutanoate. (R)-2,3-Dihydroxy-3-methylbutanoate + NADP+ <=> (S)-2-Acetolactate + NADPH + H+ (R04439, EC 1.1.1.86). Catalysed by ketol-acid reductoisomerase: ilvC.
4. (R)-2,3-Dihydroxy-3-methylbutanoate => 3-Methyl-2-oxobutanoic acid. (R)-2,3-Dihydroxy-3-methylbutanoate <=> 3-Methyl-2-oxobutanoic acid + H2O (R04441, EC 4.2.1.9). Catalysed by dihydroxy-acid dehydratase: ilvD (QN244_01905).
5. 3-Methyl-2-oxobutanoic acid <=> L-Valine. Reaction R01214.
6. New starting compound: 2-Oxobutanoate => (S)-2-Aceto-2-hydroxybutanoate. Pyruvate + 2-Oxobutanoate <=> (S)-2-Aceto-2-hydroxybutanoate + CO2 (R08648, EC 2.2.1.6). Catalysed by acetolactate synthase I/II/III large subunit: ilvG.
7. (S)-2-Aceto-2-hydroxybutanoate <=> (R)-3-Hydroxy-3-methyl-2-oxopentanoate (R05069, EC 1.1.1.86). Catalysed by ketol-acid reductoisomerase: ilvC.
8. (R)-3-Hydroxy-3-methyl-2-oxopentanoate => (R)-2,3-Dihydroxy-3-methylpentanoate. (R)-2,3-Dihydroxy-3-methylpentanoate + NADP+ <=> (R)-3-Hydroxy-3-methyl-2-oxopentanoate + NADPH + H+ (R05068, EC 1.1.1.86). Catalysed by ketol-acid reductoisomerase: ilvC.
9. (R)-2,3-Dihydroxy-3-methylpentanoate => (S)-3-Methyl-2-oxopentanoic acid. (R)-2,3-Dihydroxy-3-methylpentanoate <=> (S)-3-Methyl-2-oxopentanoic acid + H2O (R05070, EC 4.2.1.9). Catalysed by dihydroxy-acid dehydratase: ilvD.
10. (S)-3-Methyl-2-oxopentanoic acid <=> L-Isoleucine. Reaction R02199.

[Histidine biosynthesis, PRPP => histidine (module M00026, complete in this genome)]
1. 5-Phospho-alpha-D-ribose 1-diphosphate => 1-(5-Phospho-D-ribosyl)-ATP. 1-(5-Phospho-D-ribosyl)-ATP + Diphosphate <=> ATP + 5-Phospho-alpha-D-ribose 1-diphosphate (R01071, EC 2.4.2.17). Catalysed by ATP phosphoribosyltransferase: hisG (QN244_11345).
2. 1-(5-Phospho-D-ribosyl)-ATP => Phosphoribosyl-AMP. 1-(5-Phospho-D-ribosyl)-ATP + H2O <=> Phosphoribosyl-AMP + Diphosphate (R04035, EC 3.6.1.31). Catalysed by phosphoribosyl-AMP cyclohydrolase / phosphoribosyl-ATP pyrophosphohydrolase: hisIE (QN244_11310).
3. Phosphoribosyl-AMP => 5-(5-Phospho-D-ribosylaminoformimino)-1-(5-phosphoribosyl)-imidazole-4-carboxamide. Phosphoribosyl-AMP + H2O <=> 5-(5-Phospho-D-ribosylaminoformimino)-1-(5-phosphoribosyl)-imidazole-4-carboxamide (R04037, EC 3.5.4.19). Catalysed by phosphoribosyl-AMP cyclohydrolase / phosphoribosyl-ATP pyrophosphohydrolase: hisIE.
4. 5-(5-Phospho-D-ribosylaminoformimino)-1-(5-phosphoribosyl)-imidazole-4-carboxamide <=> N-(5'-Phospho-D-1'-ribulosylformimino)-5-amino-1-(5''-phospho-D-ribosyl)-4-imidazolecarboxamide (R04640, EC 5.3.1.16). Catalysed by phosphoribosylformimino-5-aminoimidazole carboxamide ribotide isomerase: hisA (QN244_11320).
5. N-(5'-Phospho-D-1'-ribulosylformimino)-5-amino-1-(5''-phospho-D-ribosyl)-4-imidazolecarboxamide => D-erythro-1-(Imidazol-4-yl)glycerol 3-phosphate. N-(5'-Phospho-D-1'-ribulosylformimino)-5-amino-1-(5''-phospho-D-ribosyl)-4-imidazolecarboxamide + L-Glutamine <=> D-erythro-1-(Imidazol-4-yl)glycerol 3-phosphate + 1-(5'-Phosphoribosyl)-5-amino-4-imidazolecarboxamide + L-Glutamate (R04558, EC 4.3.2.10). Catalysed by imidazole glycerol-phosphate synthase subunit HisF: hisF (QN244_11315); imidazole glycerol-phosphate synthase subunit HisH: hisH (QN244_11325).
6. D-erythro-1-(Imidazol-4-yl)glycerol 3-phosphate => 3-(Imidazol-4-yl)-2-oxopropyl phosphate. D-erythro-1-(Imidazol-4-yl)glycerol 3-phosphate <=> 3-(Imidazol-4-yl)-2-oxopropyl phosphate + H2O (R03457, EC 4.2.1.19). Catalysed by imidazoleglycerol-phosphate dehydratase / histidinol-phosphatase: hisB (QN244_11330).
7. 3-(Imidazol-4-yl)-2-oxopropyl phosphate => L-Histidinol phosphate. Reaction R03243.
8. L-Histidinol phosphate => L-Histidinol. L-Histidinol phosphate + H2O <=> L-Histidinol + Orthophosphate (R03013, EC 3.1.3.15). Catalysed by imidazoleglycerol-phosphate dehydratase / histidinol-phosphatase: hisB.
9. L-Histidinol => L-Histidinal. L-Histidinol + NAD+ <=> L-Histidinal + NADH + H+ (R03012, EC 1.1.1.23). Catalysed by histidinol dehydrogenase: hisD (QN244_11340).
10. L-Histidinal => L-Histidine. L-Histidinal + H2O + NAD+ <=> L-Histidine + NADH + H+ (R01163, EC 1.1.1.23). Catalysed by histidinol dehydrogenase: hisD.

[Lysine biosynthesis, succinyl-DAP pathway, aspartate => lysine (module M00016, complete in this genome)]
1. L-Aspartate => 4-Phospho-L-aspartate. ATP + L-Aspartate <=> ADP + 4-Phospho-L-aspartate (R00480, EC 2.7.2.4). Catalysed by bifunctional aspartokinase / homoserine dehydrogenase 1: thrA (QN244_11390).
2. 4-Phospho-L-aspartate => L-Aspartate 4-semialdehyde. Reaction R02291.
3. L-Aspartate 4-semialdehyde => (2S,4S)-4-Hydroxy-2,3,4,5-tetrahydrodipicolinate. Reaction R10147.
4. (2S,4S)-4-Hydroxy-2,3,4,5-tetrahydrodipicolinate => 2,3,4,5-Tetrahydrodipicolinate. 2,3,4,5-Tetrahydrodipicolinate + NAD+ + H2O <=> (2S,4S)-4-Hydroxy-2,3,4,5-tetrahydrodipicolinate + NADH + H+ (R04198, EC 1.17.1.8). Catalysed by 4-hydroxy-tetrahydrodipicolinate reductase: dapB (QN244_11190). Alternatively: 2,3,4,5-Tetrahydrodipicolinate + NADP+ + H2O <=> (2S,4S)-4-Hydroxy-2,3,4,5-tetrahydrodipicolinate + NADPH + H+ (R04199, EC 1.17.1.8). Catalysed by 4-hydroxy-tetrahydrodipicolinate reductase: dapB.
5. 2,3,4,5-Tetrahydrodipicolinate => N-Succinyl-2-L-amino-6-oxoheptanedioate. Succinyl-CoA + 2,3,4,5-Tetrahydrodipicolinate + H2O <=> CoA + N-Succinyl-2-L-amino-6-oxoheptanedioate (R04365, EC 2.3.1.117). Catalysed by 2,3,4,5-tetrahydropyridine-2,6-dicarboxylate N-succinyltransferase: dapD (QN244_07250).
6. N-Succinyl-2-L-amino-6-oxoheptanedioate => N-Succinyl-LL-2,6-diaminoheptanedioate. Reaction R04475.
7. N-Succinyl-LL-2,6-diaminoheptanedioate => LL-2,6-Diaminoheptanedioate. N-Succinyl-LL-2,6-diaminoheptanedioate + H2O <=> Succinate + LL-2,6-Diaminoheptanedioate (R02734, EC 3.5.1.18). Catalysed by succinyl-diaminopimelate desuccinylase: dapE (QN244_07275).
8. LL-2,6-Diaminoheptanedioate <=> meso-2,6-Diaminoheptanedioate (R02735, EC 5.1.1.7). Catalysed by diaminopimelate epimerase: dapF (QN244_03825).
9. meso-2,6-Diaminoheptanedioate => L-Lysine. Reaction R00451.

[Shikimate pathway, phosphoenolpyruvate + erythrose-4P => chorismate (module M00022, complete in this genome)]
1. Phosphoenolpyruvate + D-Erythrose 4-phosphate => 2-Dehydro-3-deoxy-D-arabino-heptonate 7-phosphate. Reaction R01826.
2. 2-Dehydro-3-deoxy-D-arabino-heptonate 7-phosphate => 3-Dehydroquinate. 2-Dehydro-3-deoxy-D-arabino-heptonate 7-phosphate <=> 3-Dehydroquinate + Orthophosphate (R03083, EC 4.2.3.4). Catalysed by 3-dehydroquinate synthase: aroB (QN244_06665).
3. 3-Dehydroquinate => 3-Dehydroshikimate. 3-Dehydroquinate <=> 3-Dehydroshikimate + H2O (R03084, EC 4.2.1.10). Catalysed by 3-dehydroquinate dehydratase II: aroQ (QN244_19555).
4. 3-Dehydroshikimate => Shikimate. Shikimate + NADP+ <=> 3-Dehydroshikimate + NADPH + H+ (R02413, EC 1.1.1.25). Catalysed by shikimate dehydrogenase: aroE (QN244_01760).
5. Shikimate => Shikimate 3-phosphate. Reaction R02412.
6. Shikimate 3-phosphate => 5-O-(1-Carboxyvinyl)-3-phosphoshikimate. Phosphoenolpyruvate + Shikimate 3-phosphate <=> Orthophosphate + 5-O-(1-Carboxyvinyl)-3-phosphoshikimate (R03460, EC 2.5.1.19). Catalysed by 3-phosphoshikimate 1-carboxyvinyltransferase: aroA (QN244_09370).
7. 5-O-(1-Carboxyvinyl)-3-phosphoshikimate => Chorismate. 5-O-(1-Carboxyvinyl)-3-phosphoshikimate <=> Chorismate + Orthophosphate (R01714, EC 4.2.3.5). Catalysed by chorismate synthase: aroC (QN244_14125).

[Glycolysis, core module involving three-carbon compounds (module M00002, complete in this genome)]
1. Glycerone phosphate <=> D-Glyceraldehyde 3-phosphate. D-Glyceraldehyde 3-phosphate <=> Glycerone phosphate (R01015, EC 5.3.1.1). Catalysed by triosephosphate isomerase (TIM): tpiA (QN244_14060).
2. D-Glyceraldehyde 3-phosphate <=> 3-Phospho-D-glyceroyl phosphate. D-Glyceraldehyde 3-phosphate + Orthophosphate + NAD+ <=> 3-Phospho-D-glyceroyl phosphate + NADH + H+ (R01061, EC 1.2.1.12). Catalysed by glyceraldehyde 3-phosphate dehydrogenase (phosphorylating): gap (QN244_05195).
3. 3-Phospho-D-glyceroyl phosphate <=> 3-Phospho-D-glycerate. Reaction R01512.
4. 3-Phospho-D-glycerate <=> 2-Phospho-D-glycerate. 2-Phospho-D-glycerate <=> 3-Phospho-D-glycerate (R01518, EC 5.4.2.11). Catalysed by 2,3-bisphosphoglycerate-dependent phosphoglycerate mutase: gpmA (QN244_13380).
5. 2-Phospho-D-glycerate <=> Phosphoenolpyruvate. 2-Phospho-D-glycerate <=> Phosphoenolpyruvate + H2O (R00658, EC 4.2.1.11). Catalysed by enolase 1/2/3: eno (QN244_12095).
6. Phosphoenolpyruvate => Pyruvate. ATP + Pyruvate <=> ADP + Phosphoenolpyruvate (R00200, EC 2.7.1.40). Catalysed by pyruvate kinase: pyk (QN244_05230).

[Pentose phosphate pathway, non-oxidative phase, fructose-6P => ribose-5P (module M00007, complete in this genome)]
1. D-Fructose 6-phosphate + D-Glyceraldehyde 3-phosphate <=> D-Erythrose 4-phosphate + D-Xylulose 5-phosphate (R01067, EC 2.2.1.1). Catalysed by transketolase: tkt (QN244_05065).
2. D-Erythrose 4-phosphate + D-Fructose 6-phosphate <=> Sedoheptulose 7-phosphate + D-Glyceraldehyde 3-phosphate. Sedoheptulose 7-phosphate + D-Glyceraldehyde 3-phosphate <=> D-Erythrose 4-phosphate + D-Fructose 6-phosphate (R08575, EC 2.2.1.2). Catalysed by transaldolase: tal (QN244_17135).
3. Sedoheptulose 7-phosphate + D-Glyceraldehyde 3-phosphate <=> D-Ribose 5-phosphate + D-Xylulose 5-phosphate (R01641, EC 2.2.1.1). Catalysed by transketolase: tkt.
4. D-Xylulose 5-phosphate <=> D-Ribulose 5-phosphate. D-Ribulose 5-phosphate <=> D-Xylulose 5-phosphate (R01529, EC 5.1.3.1). Catalysed by ribulose-phosphate 3-epimerase: rpe (QN244_19895).
5. D-Ribulose 5-phosphate <=> D-Ribose 5-phosphate. D-Ribose 5-phosphate <=> D-Ribulose 5-phosphate (R01056, EC 5.3.1.6). Catalysed by ribose 5-phosphate isomerase A: rpiA (QN244_04865).

[Tryptophan biosynthesis, chorismate => tryptophan (module M00023, complete in this genome)]
1. Chorismate => Anthranilate. Chorismate + Ammonia <=> Anthranilate + Pyruvate + H2O (R00985, EC 4.1.3.27). Catalysed by anthranilate synthase component I: trpE (QN244_19875); anthranilate synthase component II: QN244_19860. Alternatively: Chorismate + L-Glutamine <=> Anthranilate + Pyruvate + L-Glutamate (R00986, EC 4.1.3.27). Catalysed by anthranilate synthase component I: trpE; anthranilate synthase component II: QN244_19860.
2. Anthranilate => N-(5-Phospho-D-ribosyl)anthranilate. Reaction R01073.
3. N-(5-Phospho-D-ribosyl)anthranilate => 1-(2-Carboxyphenylamino)-1-deoxy-D-ribulose 5-phosphate. Reaction R03509.
4. 1-(2-Carboxyphenylamino)-1-deoxy-D-ribulose 5-phosphate => Indoleglycerol phosphate. 1-(2-Carboxyphenylamino)-1-deoxy-D-ribulose 5-phosphate <=> Indoleglycerol phosphate + CO2 + H2O (R03508, EC 4.1.1.48). Catalysed by indole-3-glycerol phosphate synthase: trpC (QN244_19845).
5. Indoleglycerol phosphate => L-Tryptophan. L-Serine + Indoleglycerol phosphate <=> L-Tryptophan + D-Glyceraldehyde 3-phosphate + H2O (R02722, EC 4.2.1.20). Catalysed by tryptophan synthase alpha chain: trpA (QN244_14085); tryptophan synthase beta chain: trpB (QN244_14090).

[Arginine biosynthesis, glutamate => acetylcitrulline => arginine (module M00845, complete in this genome)]
1. L-Glutamate => N-Acetyl-L-glutamate. Acetyl-CoA + L-Glutamate <=> CoA + N-Acetyl-L-glutamate (R00259, EC 2.3.1.1). Catalysed by bifunctional N-acetylglutamate synthase/kinase: QN244_12845.
2. N-Acetyl-L-glutamate => N-Acetyl-L-glutamate 5-phosphate. ATP + N-Acetyl-L-glutamate <=> ADP + N-Acetyl-L-glutamate 5-phosphate (R02649, EC 2.7.2.8). Catalysed by bifunctional N-acetylglutamate synthase/kinase: QN244_12845.
3. N-Acetyl-L-glutamate 5-phosphate => N-Acetyl-L-glutamate 5-semialdehyde. N-Acetyl-L-glutamate 5-semialdehyde + Orthophosphate + NADP+ <=> N-Acetyl-L-glutamate 5-phosphate + NADPH + H+ (R03443, EC 1.2.1.38). Catalysed by N-acetyl-gamma-glutamyl-phosphate reductase: argC (QN244_12835).
4. N-Acetyl-L-glutamate 5-semialdehyde => N-Acetylornithine. Reaction R02283.
5. N-Acetylornithine + Carbamoyl phosphate => N-Acetyl-L-citrulline. Reaction R07245.
6. N-Acetyl-L-citrulline => L-Citrulline. Reaction R09107.
7. L-Citrulline + L-Aspartate => N-(L-Arginino)succinate. Reaction R01954.
8. N-(L-Arginino)succinate => L-Arginine + Fumarate. N-(L-Arginino)succinate <=> Fumarate + L-Arginine (R01086, EC 4.3.2.1). Catalysed by argininosuccinate lyase: argH (QN244_12830).

[Phenylalanine biosynthesis, chorismate => phenylpyruvate => phenylalanine (module M00024, complete in this genome)]
1. Chorismate <=> Prephenate (R01715, EC 5.4.99.5). Catalysed by chorismate mutase: QN244_18535; chorismate mutase / prephenate dehydratase: pheA (QN244_09365).
2. Prephenate => Phenylpyruvate. Prephenate <=> Phenylpyruvate + H2O + CO2 (R01373, EC 4.2.1.51). Catalysed by chorismate mutase / prephenate dehydratase: pheA.
3. Phenylpyruvate => L-Phenylalanine. L-Phenylalanine + 2-Oxoglutarate <=> Phenylpyruvate + L-Glutamate (R00694, EC 2.6.1.57). Catalysed by aromatic-amino-acid transaminase: QN244_00110.

[Citrate cycle, first carbon oxidation, oxaloacetate => 2-oxoglutarate (module M00010, complete in this genome)]
1. Oxaloacetate + Acetyl-CoA => Citrate. Citrate + CoA <=> Acetyl-CoA + H2O + Oxaloacetate (R00351, EC 2.3.3.5). Catalysed by 2-methylcitrate synthase: prpC (QN244_15800).
2. Citrate => Isocitrate. Citrate <=> cis-Aconitate + H2O (R01325, EC 4.2.1.3). Catalysed by aconitate hydratase 2 / 2-methylisocitrate dehydratase: acnB (QN244_11105); aconitate hydratase A / 2-methylisocitrate dehydratase: acnA (QN244_11120). Then: Isocitrate <=> cis-Aconitate + H2O (R01900, EC 4.2.1.3). Catalysed by aconitate hydratase 2 / 2-methylisocitrate dehydratase: acnB; aconitate hydratase A / 2-methylisocitrate dehydratase: acnA. Alternatively: Citrate <=> Isocitrate (R01324, EC 4.2.1.3). Catalysed by aconitate hydratase 2 / 2-methylisocitrate dehydratase: acnB; aconitate hydratase A / 2-methylisocitrate dehydratase: acnA.
3. Isocitrate => 2-Oxoglutarate. Reaction R01899 then R00268 or R00267 or R00709.

[Proline biosynthesis, glutamate => proline (module M00015, complete in this genome)]
1. L-Glutamate => L-Glutamyl 5-phosphate. ATP + L-Glutamate <=> ADP + L-Glutamyl 5-phosphate (R00239, EC 2.7.2.11). Catalysed by glutamate 5-kinase: proB (QN244_12815).
2. L-Glutamyl 5-phosphate => L-Glutamate 5-semialdehyde. Reaction R03313.
3. L-Glutamate 5-semialdehyde => (S)-1-Pyrroline-5-carboxylate. L-Glutamate 5-semialdehyde <=> (S)-1-Pyrroline-5-carboxylate + H2O (R03314). Non-enzymatic.
4. (S)-1-Pyrroline-5-carboxylate => L-Proline. L-Proline + NADP+ <=> (S)-1-Pyrroline-5-carboxylate + NADPH + H+ (R01251, EC 1.5.1.2). Catalysed by pyrroline-5-carboxylate reductase: proC (QN244_06705).

[Methionine biosynthesis, aspartate => homoserine => methionine (module M00017, partly present)]
1. L-Aspartate => 4-Phospho-L-aspartate. Reaction R00480 (thrA), as in step 1 of module M00016.
2. 4-Phospho-L-aspartate => L-Aspartate 4-semialdehyde. Reaction R02291.
3. L-Aspartate 4-semialdehyde => L-Homoserine. L-Homoserine + NAD+ <=> L-Aspartate 4-semialdehyde + NADH + H+ (R01773, EC 1.1.1.3). Catalysed by bifunctional aspartokinase / homoserine dehydrogenase 1: thrA. Alternatively: L-Homoserine + NADP+ <=> L-Aspartate 4-semialdehyde + NADPH + H+ (R01775, EC 1.1.1.3). Catalysed by bifunctional aspartokinase / homoserine dehydrogenase 1: thrA.
4. L-Homoserine => O-Succinyl-L-homoserine. Succinyl-CoA + L-Homoserine <=> CoA + O-Succinyl-L-homoserine (R01777, EC 2.3.1.46). Catalysed by homoserine O-acetyltransferase/O-succinyltransferase: QN244_12745.
5. O-Succinyl-L-homoserine => L-Cystathionine. Reaction R03260.
6. From the product of step 3: L-Homoserine => O-Phospho-L-homoserine. ATP + L-Homoserine <=> ADP + O-Phospho-L-homoserine (R01771, EC 2.7.1.39). Catalysed by homoserine kinase: QN244_11385.
7. O-Phospho-L-homoserine => L-Cystathionine. Reaction R13363.
8. L-Cystathionine => L-Homocysteine. Reaction R01286.
9. L-Homocysteine => L-Methionine. 5-Methyltetrahydropteroyltri-L-glutamate + L-Homocysteine <=> Tetrahydropteroyltri-L-glutamate + L-Methionine (R04405, EC 2.1.1.14). Catalysed by 5-methyltetrahydropteroyltriglutamate--homocysteine methyltransferase: metE (QN244_20385).

[Isoleucine biosynthesis, pyruvate => 2-oxobutanoate (module M00535, partly present)]
1. Pyruvate => (R)-2-Methylmalate. Reaction R07399.
2. (R)-2-Methylmalate => 2-Methylmaleate. (R)-2-Methylmalate <=> 2-Methylmaleate + H2O (R03896, EC 4.2.1.35). Catalysed by 3-isopropylmalate/(R)-2-methylmalate dehydratase large subunit: leuC (QN244_04660); 3-isopropylmalate/(R)-2-methylmalate dehydratase small subunit: leuD (QN244_04650).
3. 2-Methylmaleate => D-erythro-3-Methylmalate. 2-Methylmaleate + H2O <=> D-erythro-3-Methylmalate (R03898, EC 4.2.1.35). Catalysed by 3-isopropylmalate/(R)-2-methylmalate dehydratase large subunit: leuC; 3-isopropylmalate/(R)-2-methylmalate dehydratase small subunit: leuD.
4. D-erythro-3-Methylmalate => 2-Oxobutanoate. 2-Oxobutanoate + CO2 + NADH + H+ <=> D-erythro-3-Methylmalate + NAD+ (R00994, EC 1.1.1.85). Catalysed by 3-isopropylmalate dehydrogenase: leuB (QN244_04645).

[Further reactions]
L-Threonine => 2-Oxobutanoate. L-Threonine <=> 2-Oxobutanoate + Ammonia (R00996, EC 4.3.1.19). Catalysed by threonine dehydratase: QN244_04670.
L-Methionine => S-Adenosyl-L-methionine. Orthophosphate + Diphosphate + S-Adenosyl-L-methionine <=> ATP + L-Methionine + H2O (R00177, EC 2.5.1.6). Catalysed by S-adenosylmethionine synthetase: metK (QN244_17470).
L-Arginine => L-Ornithine + Urea. L-Arginine + H2O <=> L-Ornithine + Urea (R00551, EC 3.5.3.1). Catalysed by arginase: rocF (QN244_20090).
O-Phospho-L-homoserine => L-Threonine. O-Phospho-L-homoserine + H2O <=> L-Threonine + Orthophosphate (R01466, EC 4.2.3.1). Catalysed by threonine synthase: thrC (QN244_11375).
D-Fructose 6-phosphate <=> D-Fructose 1,6-bisphosphate. ATP + D-Fructose 6-phosphate <=> ADP + D-Fructose 1,6-bisphosphate (R00756, EC 2.7.1.11). Catalysed by ATP-dependent phosphofructokinase / diphosphate-dependent phosphofructokinase: QN244_04765.
3-Phosphonooxypyruvate <=> O-Phospho-L-serine. O-Phospho-L-serine + 2-Oxoglutarate <=> 3-Phosphonooxypyruvate + L-Glutamate (R04173, EC 2.6.1.52). Catalysed by phosphoserine aminotransferase: serC (QN244_09360).
3-(4-Hydroxyphenyl)pyruvate => L-Tyrosine. L-Tyrosine + 2-Oxoglutarate <=> 3-(4-Hydroxyphenyl)pyruvate + L-Glutamate (R00734, EC 2.6.1.57). Catalysed by aromatic-amino-acid transaminase: QN244_00110.
Prephenate => L-Arogenate. Oxaloacetate + L-Arogenate <=> L-Aspartate + Prephenate (R01731, EC 2.6.1.57). Catalysed by aromatic-amino-acid transaminase: QN244_00110.
L-Arogenate => L-Phenylalanine. L-Arogenate <=> L-Phenylalanine + H2O + CO2 (R00691, EC 4.2.1.51). Catalysed by chorismate mutase / prephenate dehydratase: pheA.
O-Acetyl-L-serine + Hydrogen sulfide => L-Cysteine. O-Acetyl-L-serine + Hydrogen sulfide <=> L-Cysteine + Acetate (R00897, EC 2.5.1.47). Catalysed by cysteine synthase: QN244_18395.
alpha-Isopropylmalate => (2R,3S)-3-Isopropylmalate. (2R,3S)-3-Isopropylmalate <=> alpha-Isopropylmalate (R10170, EC 4.2.1.33). Catalysed by 3-isopropylmalate/(R)-2-methylmalate dehydratase large subunit: leuC; 3-isopropylmalate/(R)-2-methylmalate dehydratase small subunit: leuD.
(2R,3S)-3-Isopropylmalate => 4-Methyl-2-oxopentanoate. (2R,3S)-3-Isopropylmalate + NAD+ <=> 4-Methyl-2-oxopentanoate + CO2 + NADH + H+ (R10052, EC 1.1.1.85). Catalysed by 3-isopropylmalate dehydrogenase: leuB.
L-Aspartate => L-Asparagine. ATP + L-Aspartate + L-Glutamine + H2O <=> AMP + Diphosphate + L-Asparagine + L-Glutamate (R00578, EC 6.3.5.4). Catalysed by asparagine synthase (glutamine-hydrolysing): QN244_19185.
L-Glutamate => L-Glutamine. ATP + L-Glutamate + Ammonia <=> ADP + Orthophosphate + L-Glutamine (R00253, EC 6.3.1.2). Catalysed by glutamine synthetase: QN244_07725.
L-Glutamine => L-Glutamate. 2 L-Glutamate + NADP+ <=> L-Glutamine + 2-Oxoglutarate + NADPH + H+ (R00114, EC 1.4.1.13). Catalysed by glutamate synthase (NADPH) large chain: gltB (QN244_00735).
Glycine <=> L-Serine. 5,10-Methylenetetrahydrofolate + Glycine + H2O <=> Tetrahydrofolate + L-Serine (R00945, EC 2.1.2.1). Catalysed by glycine hydroxymethyltransferase: glyA (QN244_17830).
L-Serine => Pyruvate. L-Serine <=> Pyruvate + Ammonia (R00220, EC 4.3.1.19). Catalysed by threonine dehydratase: QN244_04670.
2-Oxoglutarate <=> L-Glutamate. L-Alanine + 2-Oxoglutarate <=> Pyruvate + L-Glutamate (R00258, EC 2.6.1.2). Catalysed by alanine-synthesizing transaminase: QN244_04470.
(S)-1-Pyrroline-5-carboxylate => L-Proline. L-Proline + NAD+ <=> (S)-1-Pyrroline-5-carboxylate + NADH + H+ (R01248, EC 1.5.1.2). Catalysed by pyrroline-5-carboxylate reductase: proC.
O-Phospho-L-serine => L-Cysteine. O-Phospho-L-serine + Hydrogen sulfide <=> L-Cysteine + Orthophosphate (R07274, EC 2.5.1.47). Catalysed by cysteine synthase: QN244_18395.
L-Phenylalanine => L-Tyrosine. Tetrahydrobiopterin + L-Phenylalanine + Oxygen <=> Dihydrobiopterin + L-Tyrosine + H2O (R01795, EC 1.14.16.1). Catalysed by phenylalanine-4-hydroxylase: phhA (QN244_00390).
L-Histidinol => L-Histidine. L-Histidinol + 2 NAD+ + H2O <=> L-Histidine + 2 NADH + 2 H+ (R01158, EC 1.1.1.23). Catalysed by histidinol dehydrogenase: hisD.

[Modules complete in this genome]
Valine/isoleucine biosynthesis, pyruvate => valine / 2-oxobutanoate => isoleucine (M00019)
Shikimate pathway, phosphoenolpyruvate + erythrose-4P => chorismate (M00022)
Tryptophan biosynthesis, chorismate => tryptophan (M00023)
Phenylalanine biosynthesis, chorismate => phenylpyruvate => phenylalanine (M00024)
Tyrosine biosynthesis, chorismate => HPP => tyrosine (M00025)
Histidine biosynthesis, PRPP => histidine (M00026)
Ornithine biosynthesis, glutamate => ornithine (M00028)
Citrate cycle, first carbon oxidation, oxaloacetate => 2-oxoglutarate (M00010)
Glycolysis, core module involving three-carbon compounds (M00002)
Pentose phosphate pathway, non-oxidative phase, fructose-6P => ribose-5P (M00007)
Proline biosynthesis, glutamate => proline (M00015)
Lysine biosynthesis, succinyl-DAP pathway, aspartate => lysine (M00016)
Isoleucine biosynthesis, threonine => 2-oxobutanoate => isoleucine (M00570)
Leucine biosynthesis, 2-oxoisovalerate => 2-oxoisocaproate (M00432)
Arginine biosynthesis, glutamate => acetylcitrulline => arginine (M00845)
